679190.3 (emmamglass/bacterialvaginosis_interactions): Pentose phosphate pathway
Organism: Hoylesella buccalis ATCC 35310
13 reactions and 14 genes.
The model file names no subsystems; reactions are grouped by the subsystem or pathway that their identifiers have in BiGG, VMH, KEGG or MetaCyc, so a group may be only a fragment of its pathway.
The model names genes by KEGG entries, such as mbj:KQ51_01759. These are probably homologs, not this organism's own genes.

1. Ribokinase, EC 2.7.1.15
   D-Ribose + ATP <=> ADP + H+ + ribose-5-phosphate  (cytosol)
   Genes: mbj:KQ51_01759

2. 5-phosphoribose pyrophosphorylase, EC 2.7.6.1
   ribose-5-phosphate + ATP <=> AMP + H+ + PRPP  (cytosol)
   Genes: pmz:HMPREF0659_A6685

3. 5-phosphoribose isomerase, EC 5.3.1.6
   ribose-5-phosphate <=> D-Ribulose5-phosphate  (cytosol)
   Genes: pdt:Prede_1739 or pcay:FRD00_24375

4. Erythrose-4-Phosphate Epimerase, EC 5.1.3.1
   D-Ribulose5-phosphate <=> D-Xylulose5-phosphate  (cytosol)
   Genes: poc:NCTC13071_01928

5. Transketolase, EC 2.2.1.1
   D-Xylulose5-phosphate + alpha-D-Ribose 5-phosphate <=> Sedoheptulose7-phosphate + Glyceraldehyde3-phosphate  (cytosol)
   Genes: peo:AS203_09155

6. D-Fructose 6-phosphate:D-glyceraldehyde-3-phosphate glycolaldehyde transferase, EC 2.2.1.1
   D-Xylulose5-phosphate + D-Erythrose4-phosphate <=> Glyceraldehyde3-phosphate + 6-O-phosphonato-beta-D-fructofuranose  (cytosol)
   Genes: peo:AS203_09155

7. 2-Deoxy-D-Ribose-5-Phosphate Acetaldehyde-Lyase (D-Glyceraldehyde-3-Phosphate-Forming), EC 4.1.2.4
   deoxyribose-5-phosphate <=> Acetaldehyde + Glyceraldehyde3-phosphate  (cytosol)
   Genes: peo:AS203_11915

8. Deoxyribokinase, EC 2.7.1.15
   deoxyribose-5-phosphate + ADP + H+ <=> Thyminose + ATP  (cytosol)
   Genes: mbj:KQ51_01759

9. ATP:(R)-glycerate 2-phosphotransferase, EC 2.7.1.-, 2.7.1.165, 2.7.1.31
   Glycerate + ATP <=> ADP + H+ + 2-Phospho-D-glycerate  (cytosol)
   Genes: caer:CSV91_07250

10. Phosphoglucomutase, EC 5.4.2.2, 5.4.2.7
   Ribose 1-phosphate <=> alpha-D-Ribose 5-phosphate  (cytosol)
   Genes: peo:AS203_07845 or salx:SALLE_v1c03860

11. 6-Phosphogluconolactonase, EC 3.1.1.31
   6-phospho-D-glucono-1-5-lactone + H2O <=> 6-Phospho-D-gluconate + H+  (cytosol)
   Genes: pro:HMPREF0669_01207

12. D-glucose:ubiquinone oxidoreductase, EC 1.1.5.2
   Q + ALPHA-D-GLUCOSE <=> Gluconolactone + QH2  (cytosol)
   Genes: rhoz:GXP67_09795

13. D-Glucono-1,5-lactone lactonohydrolase, EC 3.1.1.17
   Gluconolactone + H2O <=> GLCN + H+  (cytosol)
   Genes: psl:Psta_4204 or add:HUW48_06260